Model Exported from COBRA Toolbox (emilpaulitz/PCM): MetaCyc:L-leucine biosynthesis
Organism: an organism or community that the file does not name
12 reactions and 8 genes.

1. L-Leucine:2-oxoglutarate aminotransferase, EC 2.6.1.42
   alpha-Ketoglutarate, 2-Oxoglutarate + L-Leucine + 0.0860859 prot_G00863 → Glutamate + 4-Methyl-2-oxopentanoate  (chloroplast)
   Genes: ATTsu_0_3G45470

2. L-Leucine:2-oxoglutarate aminotransferase (reversible), EC 2.6.1.42
   Glutamate + 4-Methyl-2-oxopentanoate + 0.148806 prot_G00863 → alpha-Ketoglutarate, 2-Oxoglutarate + L-Leucine  (chloroplast)
   Genes: ATTsu_0_3G45470

3. acetyl-CoA:3-methyl-2-oxobutanoate C-acetyltransferase (thioester-hydrolysing, carboxymethyl-forming);, EC 2.3.3.13
   H2O, water + [FA0705] CoA 2:0 [Acetyl coenzyme A] + 3-Methyl-2-oxobutanoate + 0.0353488 prot_G00113 → H+, proton + alpha-Isopropylmalate + Coenzyme A  (chloroplast)
   Genes: ATTsu_0_1G27120

4. 2-Isopropylmalate hydro-lyase, EC 4.2.1.33
   2 H+, proton + alpha-Isopropylmalate + 7.76034e-05 prot_G00541 + 0.000159793 prot_G01202 → H2O, water + 2-Isopropylmaleate  (chloroplast)
   Genes: ATTsu_0_2G42260 and ATTsu_0_4G20580

5. acetyl-CoA:3-methyl-2-oxobutanoate C-acetyltransferase (thioester-hydrolysing, carboxymethyl-forming);, EC 2.3.3.13
   H2O, water + [FA0705] CoA 2:0 [Acetyl coenzyme A] + 3-Methyl-2-oxobutanoate + 0.034979 prot_G00241 → H+, proton + alpha-Isopropylmalate + Coenzyme A  (chloroplast)
   Genes: ATTsu_0_1G66520

6. 3-Isopropylmalate hydro-lyase, EC 4.2.1.33
   2 H+, proton + (2R,3S)-3-Isopropylmalate + 7.76034e-05 prot_G00541 + 0.000159793 prot_G01202 → H2O, water + 2-Isopropylmaleate  (chloroplast)
   Genes: ATTsu_0_2G42260 and ATTsu_0_4G20580

7. acetyl-CoA:3-methyl-2-oxobutanoate C-acetyltransferase (thioester-hydrolysing, carboxymethyl-forming);, EC 2.3.3.13
   H2O, water + [FA0705] CoA 2:0 [Acetyl coenzyme A] + 3-Methyl-2-oxobutanoate + 0.0284185 prot_G01567 → H+, proton + alpha-Isopropylmalate + Coenzyme A  (chloroplast)
   Genes: ATTsu_0_5G29860

8. (2R,3S)-3-isopropylmalate:NAD+ oxidoreductase, EC 1.1.1.85
   H+, proton + (2R,3S)-3-Isopropylmalate + Nicotinamide adenine dinucleotide + 1.10641 prot_G00215 → Nicotinamide adenine dinucleotide - reduced + (2S)-2-Isopropyl-3-oxosuccinate  (chloroplast)
   Genes: ATTsu_0_1G72710

9. 2-Oxo-4-methyl-3-carboxypentanoate decarboxylation, EC 1.1.1.85
   (2S)-2-Isopropyl-3-oxosuccinate + 1.10641 prot_G00215 → H+, proton + 4-Methyl-2-oxopentanoate + CO2, carbon dioxide  (chloroplast)
   Genes: ATTsu_0_1G72710

10. acetyl-CoA:3-methyl-2-oxobutanoate C-acetyltransferase (thioester-hydrolysing, carboxymethyl-forming);, EC 2.3.3.13
   H2O, water + [FA0705] CoA 2:0 [Acetyl coenzyme A] + 3-Methyl-2-oxobutanoate + 0.0284228 prot_G01534 → H+, proton + alpha-Isopropylmalate + Coenzyme A  (chloroplast)
   Genes: ATTsu_0_5G29870

11. 2-Isopropylmalate hydro-lyase (reversible), EC 4.2.1.33
   H2O, water + 2-Isopropylmaleate + 7.76034e-05 prot_G00541 + 0.000159793 prot_G01202 → 2 H+, proton + alpha-Isopropylmalate  (chloroplast)
   Genes: ATTsu_0_2G42260 and ATTsu_0_4G20580

12. 3-Isopropylmalate hydro-lyase (reversible), EC 4.2.1.33
   H2O, water + 2-Isopropylmaleate + 7.76034e-05 prot_G00541 + 0.000159793 prot_G01202 → 2 H+, proton + (2R,3S)-3-Isopropylmalate  (chloroplast)
   Genes: ATTsu_0_2G42260 and ATTsu_0_4G20580